Pyruvate metabolism in Brevibacterium ravenspurgense 5401308 CCUG 53855
Subsystem of EMBL GEMs Brevibacterium ravenspurgense 5401308 CCUG 53855, a genome-scale metabolic model of Brevibacterium ravenspurgense 5401308 CCUG 53855. It holds 7 reactions and 7 genes.
The model file names no subsystems; reactions are grouped by the subsystem or pathway that their identifiers have in BiGG, VMH, KEGG or MetaCyc, so a group may be only a fragment of its pathway.

1. Acetyl-CoA synthetase, EC 6.2.1.1
   Acetate + ATP + Coenzyme A → Acetyl-CoA + AMP + Diphosphate  (cytosol)
   Genes: WP_019174407.1 or WP_019174471.1 or WP_019175953.1

2. Succinyl-CoA:acetate CoA transferase, EC 2.8.3.18
   Acetate + Succinyl-CoA ⇌ Acetyl-CoA + Succinate  (cytosol)
   Genes: WP_019174347.1

3. Aldose reductase (acetol)
   Acetol + H+ + Nicotinamide adenine dinucleotide phosphate - reduced → (S)-Propane-1,2-diol + Nicotinamide adenine dinucleotide phosphate  (cytosol)

4. (S)-Malate:(acceptor) oxidoreductase, EC 1.1.5.4
   Flavin adenine dinucleotide oxidized + L-Malate → Flavin adenine dinucleotide reduced + Oxaloacetate  (cytosol)
   Genes: WP_019174408.1

5. Pyruvate decarboxylase, EC 4.1.1.1
   H+ + Pyruvate → Acetaldehyde + CO2  (cytosol)
   Genes: WP_019174330.1

6. Alcohol dehydrogenase  reverse rxn  acetaldehyde   ethanol, EC 1.1.1.71
   Acetaldehyde + H+ + Nicotinamide adenine dinucleotide - reduced → Ethanol + Nicotinamide adenine dinucleotide  (cytosol)
   Genes: WP_019175372.1

7. Alcohol dehydrogenase (ethanol), EC 1.1.1.71
   Ethanol + Nicotinamide adenine dinucleotide ⇌ Acetaldehyde + H+ + Nicotinamide adenine dinucleotide - reduced  (cytosol)
   Genes: WP_019175372.1